Sterol Biosynthesis in an organism or community that the file does not name
Subsystem of SRR9205563.asm1 (Gibbons-Lab/2021_microbiome_course_data), a genome-scale metabolic model of an organism or community that the file does not name. It holds 4 reactions and 1 gene.
The model file names no subsystems; reactions are grouped by the subsystem or pathway that their identifiers have in BiGG, VMH, KEGG or MetaCyc, so a group may be only a fragment of its pathway.

- CoA + R Mevalonate + 2 NADP+ <-> 2 H+ + Hydroxymethylglutaryl CoA + 2 NADPH in the cytosol. Hydroxymethylglutaryl CoA reductase (EC 1.1.1.34), no gene assigned. MetaNetX MNXR100659.
- ATP + R Mevalonate -> R 5 Phosphomevalonate + ADP + H+ in the cytosol. Mevalonate kinase  atp (EC 2.7.1.36), encoded by k141_78_12. Rhea 17065, 17066; KEGG R02245; MetaNetX MNXR101495.
- R 5 Phosphomevalonate + ATP -> R 5 Diphosphomevalonate + ADP in the cytosol. Phosphomevalonate kinase (EC 2.7.4.2), no gene assigned. Rhea 16341, 16342; KEGG R03245; MetaNetX MNXR103043.
- R 5 Diphosphomevalonate + ATP -> ADP + CO2 + Isopentenyl diphosphate + Phosphate in the cytosol. Diphosphomevalonate decarboxylase (EC 4.1.1.33), no gene assigned. Rhea 23732, 23733; KEGG R01121; MetaNetX MNXR97776.